Cardiolipin Biosynthesis CL(20:4(5Z,8Z,11Z,14Z)/16:0/20:5(5Z,8Z,11Z,14Z,17Z)/20:5(5Z,8Z,11Z,14Z,17Z)) (SMP0233600)

Organism: Homo sapiens
Category: Metabolite Pathway / Metabolic

Reactions among these elements:
1. Cytidine triphosphate + PA(20:4(5Z,8Z,11Z,14Z)/16:0) => Pyrophosphate + CDP-DG(20:4(5Z,8Z,11Z,14Z)/16:0); catalysed by Phosphatidate cytidylyltransferase 2 (CDS2)
2. Dihydroxyacetone phosphate + NADH => Glycerol 3-phosphate + NAD; catalysed by Glycerol-3-phosphate dehydrogenase [NAD(+)], cytoplasmic (GPD1)
3. CDP-DG(20:4(5Z,8Z,11Z,14Z)/16:0) + Glycerol 3-phosphate => PGP(20:4(5Z,8Z,11Z,14Z)/16:0) + Cytidine monophosphate; catalysed by CDP-diacylglycerol--glycerol-3-phosphate 3-phosphatidyltransferase, mitochondrial (PGS1)
4. Arachidonyl-CoA + Glycerol 3-phosphate => Coenzyme A + LysoPA(20:4(5Z,8Z,11Z,14Z)/0:0); catalysed by Glycerol-3-phosphate acyltransferase (GPAM)

Proteins:
Glycerol-3-phosphate dehydrogenase [NAD(+)], cytoplasmic (GPD1, P21695); 1-Acyl-sn-glycerol-3-phosphate acyltransferase epsilon (AGPAT5, Q9NUQ2); Phosphatidate cytidylyltransferase 2 (CDS2, O95674); CDP-diacylglycerol--glycerol-3-phosphate 3-phosphatidyltransferase, mitochondrial (PGS1, Q32NB8); Phosphatidylglycerophosphatase and protein-tyrosine phosphatase 1 (PTPMT1, Q8WUK0); Cardiolipin synthase (CRLS1, Q9UJA2); Glycerol-3-phosphate acyltransferase

Genes in the diagram:
GPAM

Metabolites:
Arachidonyl-CoA; CDP-DG(20:4(5Z,8Z,11Z,14Z)/16:0); CDP-DG(20:5(5Z,8Z,11Z,14Z,17Z)/20:5(5Z,8Z,11Z,14Z,17Z)); Coenzyme A; Cytidine monophosphate; Cytidine triphosphate; Dihydroxyacetone phosphate; Glycerol 3-phosphate; Hydrogen Ion; LysoPA(20:4(5Z,8Z,11Z,14Z)/0:0); NAD; NADH; PA(20:4(5Z,8Z,11Z,14Z)/16:0); PG(16:0/16:0); PGP(20:4(5Z,8Z,11Z,14Z)/16:0); Phosphate; Pyrophosphate; Water

Summary:
Cardiolipin (CL) is an important component of the inner mitochondrial membrane where it constitutes about 20% of the total lipid composition. It is essential for the optimal function of numerous enzymes that are involved in mitochondrial energy metabolism (Wikipedia). Cardiolipin biosynthesis occurs mainly in the mitochondria, but there also exists an alternative synthesis route for CDP-diacylglycerol that takes place in the endoplasmic reticulum. This second route may supplement this pathway. All membrane-localized enzymes are coloured dark green in the image. First, dihydroxyacetone phosphate (or glycerone phosphate) from glycolysis is used by the cytosolic enzyme glycerol-3-phosphate dehydrogenase [NAD(+)] to synthesize sn-glycerol 3-phosphate. Second, the mitochondrial outer membrane enzyme glycerol-3-phosphate acyltransferase esterifies an acyl-group to the sn-1 position of sn-glycerol 3-phosphate to form 1-acyl-sn-glycerol 3-phosphate (lysophosphatidic acid or LPA). Third, the enzyme 1-acyl-sn-glycerol-3-phosphate acyltransferase converts LPA into phosphatidic acid (PA or 1,2-diacyl-sn-glycerol 3-phosphate) by esterifying an acyl-group to the sn-2 position of the glycerol backbone. PA is then transferred to the inner mitochondrial membrane to continue cardiolipin synthesis. Fourth, magnesium-dependent phosphatidate cytidylyltransferase catalyzes the conversion of PA into CDP-diacylglycerol. Fifth, CDP-diacylglycerol--glycerol-3-phosphate 3-phosphatidyltransferase synthesizes phosphatidylglycerophosphate (PGP). Sixth, phosphatidylglycerophosphatase and protein-tyrosine phosphatase dephosphorylates PGP to form phosphatidylglycerol (PG). Last, cardiolipin synthase catalyzes the synthesis of cardiolipin by transferring a phosphatidyl group from a second CDP-diacylglycerol to PG. It requires a divalent metal cation cofactor.

References:
PMID 16678169, PMID 21173190, PMID 22409430, PMID 18238778, PMID 16460752, PMID 24549054, PMID 7772607, PMID 14702039, PMID 17974005